Propanoate metabolism in Streptococcus sp. FDAARGOS_521
Subsystem of 2420309.3 (emmamglass/PATHGENN), a genome-scale metabolic model of Streptococcus sp. FDAARGOS_521. It holds 4 reactions and 7 genes.
The model file names no subsystems; reactions are grouped by the subsystem or pathway that their identifiers have in BiGG, VMH, KEGG or MetaCyc, so a group may be only a fragment of its pathway.
The model names genes by KEGG entries, such as sag:SAG0128. These are probably homologs, not this organism's own genes.

1. 2-Hydroxybutyrate:NAD+ oxidoreductase (rxn00741_c), EC 1.1.1.27
   2-Hydroxybutyrate + NAD <=> 2-Oxobutyrate + NADH + H+  (cytosol)
   Genes: sag:SAG0128 or sag:SAG0959

2. 2-Oxobutanoate formate lyase (rxn35425_c), EC 2.3.1.-, 2.3.1.54
   CoA + 2-Oxobutyrate <=> Propionyl-CoA + Formate  (cytosol)
   Genes: sag:SAG0331 or sag:SAG1727

3. PTAALT-RXN (rxn28107_c), EC 2.3.1.-, 2.3.1.222, 2.3.1.8
   Phosphate + Propionyl-CoA <=> Propionyl phosphate + CoA  (cytosol)
   Genes: sag:SAG1092

4. ATP:propanoate phosphotransferase (rxn28091_c), EC 2.7.2.1, 2.7.2.15
   Propionate + ATP <=> ADP + Propionyl phosphate  (cytosol)
   Genes: sag:SAG0168 or achr:C2U31_11105